Cardiolipin Biosynthesis CL(18:4(6Z,9Z,12Z,15Z)/18:4(6Z,9Z,12Z,15Z)/14:0/16:1(9Z)) (SMP0220024, PW221717)

Organism: Homo sapiens
Category: Metabolite Pathway / Metabolic

Description:
Cardiolipin (CL) is an important component of the inner mitochondrial membrane where it constitutes about 20% of the total lipid composition. It is essential for the optimal function of numerous enzymes that are involved in mitochondrial energy metabolism (Wikipedia). Cardiolipin biosynthesis occurs mainly in the mitochondria, but there also exists an alternative synthesis route for CDP-diacylglycerol that takes place in the endoplasmic reticulum. This second route may supplement this pathway. All membrane-localized enzymes are coloured dark green in the image. First, dihydroxyacetone phosphate (or glycerone phosphate) from glycolysis is used by the cytosolic enzyme glycerol-3-phosphate dehydrogenase [NAD(+)] to synthesize sn-glycerol 3-phosphate. Second, the mitochondrial outer membrane enzyme glycerol-3-phosphate acyltransferase esterifies an acyl-group to the sn-1 position of sn-glycerol 3-phosphate to form 1-acyl-sn-glycerol 3-phosphate (lysophosphatidic acid or LPA). Third, the enzyme 1-acyl-sn-glycerol-3-phosphate acyltransferase converts LPA into phosphatidic acid (PA or 1,2-diacyl-sn-glycerol 3-phosphate) by esterifying an acyl-group to the sn-2 position of the glycerol backbone. PA is then transferred to the inner mitochondrial membrane to continue cardiolipin synthesis. Fourth, magnesium-dependent phosphatidate cytidylyltransferase catalyzes the conversion of PA into CDP-diacylglycerol. Fifth, CDP-diacylglycerol--glycerol-3-phosphate 3-phosphatidyltransferase synthesizes phosphatidylglycerophosphate (PGP). Sixth, phosphatidylglycerophosphatase and protein-tyrosine phosphatase dephosphorylates PGP to form phosphatidylglycerol (PG). Last, cardiolipin synthase catalyzes the synthesis of cardiolipin by transferring a phosphatidyl group from a second CDP-diacylglycerol to PG. It requires a divalent metal cation cofactor.

Reactions among these elements:
1. Dihydroxyacetone phosphate + NADH => Glycerol 3-phosphate + NAD; enzyme: Glycerol-3-phosphate dehydrogenase [NAD(+)], cytoplasmic (GPD1)
2. Stearidonoyl-CoA + Glycerol 3-phosphate => Coenzyme A + LysoPA(18:4(6Z,9Z,12Z,15Z)/0:0); enzyme: Glycerol-3-phosphate acyltransferase (GPAM)
3. LysoPA(18:4(6Z,9Z,12Z,15Z)/0:0) + Stearidonoyl-CoA => Coenzyme A + PA(18:4(6Z,9Z,12Z,15Z)/18:4(6Z,9Z,12Z,15Z)); enzyme: 1-Acyl-sn-glycerol-3-phosphate acyltransferase epsilon

Proteins:
Glycerol-3-phosphate dehydrogenase [NAD(+)], cytoplasmic (GPD1, P21695); 1-Acyl-sn-glycerol-3-phosphate acyltransferase epsilon (AGPAT5, Q9NUQ2); Phosphatidate cytidylyltransferase 2 (CDS2, O95674); CDP-diacylglycerol--glycerol-3-phosphate 3-phosphatidyltransferase, mitochondrial (PGS1, Q32NB8); Phosphatidylglycerophosphatase and protein-tyrosine phosphatase 1 (PTPMT1, Q8WUK0); Cardiolipin synthase (CRLS1, Q9UJA2); Glycerol-3-phosphate acyltransferase

Genes in the diagram:
GPAM

Metabolites:
CDP-DG(14:0/16:1(9Z)); Coenzyme A; Cytidine monophosphate; Cytidine triphosphate; Dihydroxyacetone phosphate; Glycerol 3-phosphate; Hydrogen Ion; LysoPA(18:4(6Z,9Z,12Z,15Z)/0:0); NAD; NADH; PA(18:4(6Z,9Z,12Z,15Z)/18:4(6Z,9Z,12Z,15Z)); PG(16:0/16:0); Phosphate; Pyrophosphate; Stearidonoyl-CoA; Water

References:
PMID 16678169, PMID 21173190, PMID 22409430, PMID 18238778, PMID 24549054, PMID 7772607, PMID 14702039, PMID 17974005